SRR9206466.asm1 (Gibbons-Lab/2021_microbiome_course_data): Fatty acid synthesis
Organism: an organism or community that the file does not name
4 reactions and 6 genes.
The model file names no subsystems; reactions are grouped by the subsystem or pathway that their identifiers have in BiGG, VMH, KEGG or MetaCyc, so a group may be only a fragment of its pathway.

1. Fatty acid biosynthesis (n-C14:1) (FASC141ACP)
   Dodecanoyl-ACP (n-C12:0ACP) + 2 H+ + Malonyl-[acyl-carrier protein] + NADPH → Acyl carrier protein + CO2 + H2O + NADP+ + Cis-tetradec-7-enoyl-[acyl-carrier protein] (n-C14:1)  (cytosol)
   Genes: (k141_1125_108 and k141_7_21 and k141_7_55) or (k141_1125_108 and k141_1243_57 and k141_7_21 and k141_7_55)

2. B-ketoacyl synthetase (octadecanoate) (KAS13), EC 2.3.1.41
   Acetyl-CoA + 23 H+ + 8 Malonyl CoA + 16 NADPH → 8 CO2 + 9 CoA + 7 H2O + 16 NADP+ + Octadecanoate (n-C18:0)  (cytosol)
   Genes: (k141_1125_108 and k141_1243_57 and k141_7_55 and k141_959_134) or (k141_1125_108 and k141_1144_65 and k141_1243_57 and k141_7_55 and k141_959_134)

3. B-ketoacyl synthetase (n-C18:1) (KAS17)
   Acetyl-CoA + 22 H+ + 8 Malonyl CoA + 15 NADPH → 8 CO2 + 9 CoA + 7 H2O + 15 NADP+ + Octadecenoate (n-C18:1)  (cytosol)
   Genes: (k141_1125_108 and k141_1243_57 and k141_7_55 and k141_959_134) or (k141_1125_108 and k141_1144_65 and k141_1243_57 and k141_7_55 and k141_959_134)

4. B-ketoacyl synthetase (n-C16:1) (KAS7)
   Acetyl-CoA + 19 H+ + 7 Malonyl CoA + 13 NADPH → 7 CO2 + 8 CoA + 6 H2O + Hexadecenoate (n-C16:1) + 13 NADP+  (cytosol)
   Genes: (k141_1125_108 and k141_1243_57 and k141_7_55 and k141_959_134) or (k141_1125_108 and k141_1144_65 and k141_1243_57 and k141_7_55 and k141_959_134)